A KEGG organism pathway
Organism: Enterobacter sp. 638 (Prokaryotes > Bacteria > Enterobacteria > Enterobacter)
Projected from a reference pathway through KEGG orthologs, so not all of it need apply to this organism.

## Reaction sequence 1
Step 1: 3-Phospho-D-glycerate => 3-Phosphonooxypyruvate. 3-Phospho-D-glycerate + NAD+ <=> 3-Phosphonooxypyruvate + NADH + H+ (R01513, EC 1.1.1.95). Catalysed by D-3-phosphoglycerate dehydrogenase / 2-oxoglutarate reductase: Ent638_3332.
Step 2: 3-Phosphonooxypyruvate => O-Phospho-L-serine. O-Phospho-L-serine + 2-Oxoglutarate <=> 3-Phosphonooxypyruvate + L-Glutamate (R04173, EC 2.6.1.52). Catalysed by phosphoserine aminotransferase: Ent638_1427.
Step 3: O-Phospho-L-serine => L-Serine. O-Phospho-L-serine + H2O <=> L-Serine + Orthophosphate (R00582, EC 3.1.3.3). Catalysed by phosphoserine phosphatase: Ent638_0547.

## Reaction sequence 2 (genes listed for only part of it)
Step 1: Formaldehyde => Glycerone. Reaction R01440. No gene is listed for this step.
Step 2: Glycerone => Glycerone phosphate. ATP + Glycerone <=> ADP + Glycerone phosphate (R01011, EC 2.7.1.29). Catalysed by triose/dihydroxyacetone kinase / FAD-AMP lyase (cyclizing): Ent638_3653.
Step 3: Glycerone phosphate <=> D-Fructose 1,6-bisphosphate. D-Fructose 1,6-bisphosphate <=> Glycerone phosphate + D-Glyceraldehyde 3-phosphate (R01068, EC 4.1.2.13). Catalysed by fructose-bisphosphate aldolase, class II: Ent638_0285, Ent638_3338; fructose-bisphosphate aldolase, class I: Ent638_2708.
Step 4: D-Fructose 1,6-bisphosphate => D-Fructose 6-phosphate. D-Fructose 1,6-bisphosphate + H2O <=> D-Fructose 6-phosphate + Orthophosphate (R00762, EC 3.1.3.11). Catalysed by fructose-1,6-bisphosphatase II: Ent638_4048; fructose-1,6-bisphosphatase I: Ent638_0418.

## Further reactions
* Glycine => L-Serine. 5,10-Methylenetetrahydrofolate + Glycine + H2O <=> Tetrahydrofolate + L-Serine (R00945, EC 2.1.2.1). Catalysed by glycine hydroxymethyltransferase: Ent638_3036.
* 2-Phospho-D-glycerate <=> Phosphoenolpyruvate. 2-Phospho-D-glycerate <=> Phosphoenolpyruvate + H2O (R00658, EC 4.2.1.11). Catalysed by enolase 1/2/3: Ent638_3233.
* Phosphoenolpyruvate => Oxaloacetate. Orthophosphate + Oxaloacetate <=> H2O + Phosphoenolpyruvate + CO2 (R00345, EC 4.1.1.31). Catalysed by phosphoenolpyruvate carboxylase: Ent638_4030.
* Oxaloacetate => (S)-Malate. (S)-Malate + NAD+ <=> Oxaloacetate + NADH + H+ (R00342, EC 1.1.1.37). Catalysed by malate dehydrogenase: Ent638_3671.
* Acetate <=> Acetyl phosphate. ATP + Acetate <=> ADP + Acetyl phosphate (R00315, EC 2.7.2.1). Catalysed by acetate kinase: Ent638_2840.
* Acetyl phosphate <=> Acetyl-CoA. Acetyl-CoA + Orthophosphate <=> CoA + Acetyl phosphate (R00230, EC 2.3.1.8). Catalysed by phosphate acetyltransferase: Ent638_2841.
* Acetate <=> Acetyl-CoA. ATP + Acetate + CoA <=> AMP + Diphosphate + Acetyl-CoA (R00235, EC 6.2.1.1). Catalysed by acetyl-CoA synthetase: Ent638_0276.
* (2R)-3-Sulfolactate => 3-Sulfopyruvate. (2R)-3-Sulfolactate + NAD+ <=> 3-Sulfopyruvate + NADH + H+ (R07136, EC 1.1.1.37). Catalysed by malate dehydrogenase: Ent638_3671.
* D-Fructose 6-phosphate => D-Fructose 1,6-bisphosphate. ATP + D-Fructose 6-phosphate <=> ADP + D-Fructose 1,6-bisphosphate (R00756, EC 2.7.1.11). Catalysed by 6-phosphofructokinase 1: Ent638_4056; 6-phosphofructokinase 2: Ent638_1721.
* L-Serine => 5,10-Methylenetetrahydromethanopterin. L-Serine + 5,6,7,8-Tetrahydromethanopterin <=> 5,10-Methylenetetrahydromethanopterin + Glycine + H2O (R09099, EC 2.1.2.1). Catalysed by glycine hydroxymethyltransferase: Ent638_3036.
* 2-Phospho-D-glycerate <=> 3-Phospho-D-glycerate (R01518, EC 5.4.2.11, 5.4.2.12). Catalysed by 2,3-bisphosphoglycerate-dependent phosphoglycerate mutase: Ent638_1246; 2,3-bisphosphoglycerate-independent phosphoglycerate mutase: Ent638_0123; 2,3-bisphosphoglycerate-dependent phosphoglycerate mutase: Ent638_0556.
* Formate => CO2. Formate + NAD+ <=> H+ + CO2 + NADH (R00519, EC 1.17.1.9). Catalysed by formate dehydrogenase major subunit: Ent638_4084, Ent638_4085; formate dehydrogenase iron-sulfur subunit: Ent638_4086; formate dehydrogenase subunit gamma: Ent638_4087.
* CO2 => Formate. CO2 + Hydrogen <=> Formate (R12754, EC 1.17.98.5). Catalysed by formate dehydrogenase (hydrogenase) / hydrogen-dependent carbon dioxide reductase: Ent638_0281, Ent638_0282, Ent638_1753.
* Pyruvate => Phosphoenolpyruvate. ATP + Pyruvate + H2O <=> AMP + Phosphoenolpyruvate + Orthophosphate (R00199, EC 2.7.9.2). Catalysed by pyruvate, water dikinase: Ent638_1745.
* S-(Hydroxymethyl)glutathione => S-Formylglutathione. S-(Hydroxymethyl)glutathione + NAD+ <=> S-Formylglutathione + NADH + H+ (R06983, EC 1.1.1.284). Catalysed by S-(hydroxymethyl)glutathione dehydrogenase / alcohol dehydrogenase: Ent638_1960.
* S-Formylglutathione => Formate. S-Formylglutathione + H2O <=> Formate + Glutathione (R00527, EC 3.1.2.12). Catalysed by S-formylglutathione hydrolase: Ent638_2755.

## Compounds on the reference map, across all species
CO2; Pyruvate; Acetyl-CoA; Acetate; Oxaloacetate; Glycine; Glyoxylate; Formate; L-Serine; Formaldehyde; Phosphoenolpyruvate; L-Tyrosine; D-Fructose 6-phosphate; Tetrahydrofolate; Glycerone phosphate; D-Glyceraldehyde 3-phosphate; Methanol; 5,10-Methylenetetrahydrofolate; (S)-Malate; Hydroxypyruvate; Glycerone; 3-Phospho-D-glycerate; D-Ribulose 5-phosphate; Methylamine; Acetyl phosphate; D-Xylulose 5-phosphate; CO; D-Glycerate; 2-Oxoadipate; D-Fructose 1,6-bisphosphate; Tyramine; Dimethylamine; Trimethylamine; Sulfoacetaldehyde; 2-Phospho-D-glycerate; Methanofuran; Coenzyme F420; Formylmethanofuran; O-Phospho-L-serine; S-Formylglutathione; N-Methyl-L-glutamate; Reduced coenzyme F420; Trimethylamine N-oxide; 5,6,7,8-Tetrahydromethanopterin; 5-Formyl-5,6,7,8-tetrahydromethanopterin; Methane; 3-Phosphonooxypyruvate; Coenzyme M; 2-(Methylthio)ethanesulfonate; 5,10-Methenyltetrahydromethanopterin; L-Malyl-CoA; 5,10-Methylenetetrahydromethanopterin; 5-Methyl-5,6,7,8-tetrahydromethanopterin; Coenzyme B; 5-Amino-6-(1-D-ribitylamino)uracil; Coenzyme M 7-mercaptoheptanoylthreonine-phosphate heterodisulfide; 3-Sulfopyruvate; D-arabino-Hex-3-ulose 6-phosphate; (2R)-O-Phospho-3-sulfolactate; (2R)-3-Sulfolactate; S-(Hydroxymethyl)glutathione; (R)-(Homo)2-citrate; 2-Oxopimelate; 2-Oxosuberate; 7-Oxoheptanoic acid; 7-Mercaptoheptanoic acid; 7-Mercaptoheptanoylthreonine; (-)-threo-Iso(homo)2-citrate; (R)-(Homo)3-citrate; (-)-threo-Iso(homo)3-citrate; 5-Methyl-H4SPT; Tetrahydrosarcinapterin; Coenzyme F420-3; Coenzyme F420-1; Coenzyme F420-0; 7,8-Didemethyl-8-hydroxy-5-deazariboflavin; (2S)-Lactyl-2-diphospho-5'-guanosine; (2S)-2-Phospholactate; cis-(Homo)2-aconitate; cis-(Homo)3-aconitate; gamma-Glutamyltyramine; (5-Formylfuran-3-yl)methyl phosphate; [5-(Aminomethyl)furan-3-yl]methyl phosphate; [5-(Aminomethyl)furan-3-yl]methyl diphosphate; (4-{4-[2-(gamma-L-Glutamylamino)ethyl]phenoxymethyl}furan-2-yl)methanamine; 5-Amino-5-(4-hydroxybenzyl)-6-(D-ribitylimino)-5,6-dihydrouracil; Dehydro coenzyme F420-0; Enolpyruvoyl-2-diphospho-5'-guanosine

The pathway described above: Methane metabolism - Enterobacter sp. 638
KEGG pathway ent00680
Class: Metabolism > Energy metabolism

Methane is metabolized principally by methanotrophs and methanogens in the global carbon cycle. Methanotrophs consume methane as the only source of carbon, while methanogens produce methane as a metabolic byproduct. Methylotrophs, which are microorganisms that can obtain energy for growth by oxidizing one-carbon compounds, such as methanol and methane, are situated between methanotrophs and methanogens. Methanogens can obtain energy for growth by converting a limited number of substrates to methane under anaerobic conditions. Three types of methanogenic pathways are known: CO2 to methane, methanol to methane, and acetate to methane. Methanogens use 2-mercaptoethanesulfonate (CoM; coenzyme M) as the terminal methyl carrier in methanogenesis and have four enzymes for CoM biosynthesis. Coenzyme B-Coenzyme M heterodisulfide reductase (Hdr), requiring for the final reaction steps of methanogenic pathway, is divided into two types: cytoplasmic HdrABC in most methanogens and membrane-bound HdrED in Methanosarcina species. In methanotrophs and methyltrophs methane is oxidized to form formaldehyde, which is at the diverging point for further oxidation to CO2 for energy source and assimilation for biosynthesis. There are three pathways that convert formaldehyde to C2 or C3 compounds: serine pathway, ribulose monophosphate pathway, and xylulose monophosphate pathway. The first two pathways are found in prokaryotes and the third is found in yeast. As a special case of methylotrophs, various amines can be used as carbon sources in trimethylamine metabolism.

## Modules complete in this genome
* Serine biosynthesis, glycerate-3P => serine (M00020)

## Related pathways
* Glycolysis / Gluconeogenesis; Pentose phosphate pathway; Glycine, serine and threonine metabolism; Lysine biosynthesis; Glyoxylate and dicarboxylate metabolism; Other carbon fixation pathways; Riboflavin metabolism; Folate biosynthesis; Nitrogen metabolism; Sulfur metabolism
